One subsystem of Path2Models BMID000000140746, a genome-scale metabolic model of Citrobacter rodentium (strain ICC168): 1 reaction and 2 genes.
The model assigns no subsystems; reactions are grouped by the KEGG pathway of their KEGG reaction, so a group may be only a fragment of its pathway. Arrows are two-way because the pipeline did not curate directions.

1. R05506, EC 2.3.1.-, 2.3.1.16
   CoA + 3-oxo-3-phenylpropionyl-CoA ⇌ acetyl-CoA(4-) + benzoyl-CoA  (intracellular)
   Genes: ROD_27461 or ROD_39101

Genes: ROD_27461, ROD_39101

Subsystem: Ethylbenzene degradation